Cardiolipin Biosynthesis CL(15:0/16:0/a-17:0/i-24:0) (SMP0279188)

Organism: Mus musculus
Category: Metabolite Pathway / Metabolic

Description:
Cardiolipin (CL) is an important component of the inner mitochondrial membrane where it constitutes about 20% of the total lipid composition. It is essential for the optimal function of numerous enzymes that are involved in mitochondrial energy metabolism (Wikipedia). Cardiolipin biosynthesis occurs mainly in the mitochondria, but there also exists an alternative synthesis route for CDP-diacylglycerol that takes place in the endoplasmic reticulum. This second route may supplement this pathway. All membrane-localized enzymes are coloured dark green in the image. First, dihydroxyacetone phosphate (or glycerone phosphate) from glycolysis is used by the cytosolic enzyme glycerol-3-phosphate dehydrogenase [NAD(+)] to synthesize sn-glycerol 3-phosphate. Second, the mitochondrial outer membrane enzyme glycerol-3-phosphate acyltransferase esterifies an acyl-group to the sn-1 position of sn-glycerol 3-phosphate to form 1-acyl-sn-glycerol 3-phosphate (lysophosphatidic acid or LPA). Third, the enzyme 1-acyl-sn-glycerol-3-phosphate acyltransferase converts LPA into phosphatidic acid (PA or 1,2-diacyl-sn-glycerol 3-phosphate) by esterifying an acyl-group to the sn-2 position of the glycerol backbone. PA is then transferred to the inner mitochondrial membrane to continue cardiolipin synthesis. Fourth, magnesium-dependent phosphatidate cytidylyltransferase catalyzes the conversion of PA into CDP-diacylglycerol. Fifth, CDP-diacylglycerol--glycerol-3-phosphate 3-phosphatidyltransferase synthesizes phosphatidylglycerophosphate (PGP). Sixth, phosphatidylglycerophosphatase and protein-tyrosine phosphatase dephosphorylates PGP to form phosphatidylglycerol (PG). Last, cardiolipin synthase catalyzes the synthesis of cardiolipin by transferring a phosphatidyl group from a second CDP-diacylglycerol to PG. It requires a divalent metal cation cofactor.

References:
PMID 3027100, PMID 3755721, PMID 3015943, PMID 1721057, PMID 16682971, PMID 16141072